Glutathione metabolism in Aeromonas media WS
Subsystem of AGORA 1.03 Aeromonas media WS, a genome-scale metabolic model of Aeromonas media WS. It holds 7 reactions and 13 genes.

- L-3-Cyanoalanine + L-glutamate(1-) + H+ <=> gamma-Glutamyl-beta-cyanoalanine + H2O in the cytosol. (5-Glutamyl)-peptide:amino-acid 5-glutamyltransferase, encoded by g.239700.CDS.2317.
- L-3-Cyanoalanine + L-glutamate(1-) + 2 H+ => gamma-Glutamyl-3-aminopropiononitrile + CO2 + H2O in the cytosol. (5-Glutamyl)-peptide:amino-acid 5-glutamyltransferase, encoded by g.239700.CDS.2317.
- L-cysteinylglycine + H2O => L-cysteine + Glycine in the cytosol. Alanyl Aminopeptidase (Cys-Gly) (EC 3.4.11.1, 3.4.11.2, 3.4.11.23), encoded by g.239700.CDS.226 or (g.239700.CDS.2071 or g.239700.CDS.3473) or g.239700.CDS.546 or g.239700.CDS.2489 or (g.239700.CDS.1479 or g.239700.CDS.1290) or g.239700.CDS.978.
- ATP + L-cysteine + L-glutamate(1-) => ADP + gamma-L-Glutamyl-L-cysteine + H+ + phosphate in the cytosol. Gamma-Glutamylcysteine Synthetase (EC 6.3.2.2), encoded by g.239700.CDS.1558.
- ATP + gamma-L-Glutamyl-L-cysteine + Glycine => ADP + Reduced glutathione + H+ + phosphate in the cytosol. Glutathione Synthetase (EC 6.3.2.3), encoded by g.239700.CDS.76 or g.239700.CDS.1159.
- 2 Reduced glutathione + NADP+ <=> Oxidized glutathione + H+ + NADPH in the cytosol. glutathione disulfide reductase, encoded by g.239700.CDS.1946.
- L-cysteinylglycine + L-glutamate(1-) => Reduced glutathione + H2O in the cytosol. Gamma-glutamyltransferase, encoded by g.239700.CDS.2317.